One subsystem of blankName (saracardoso/Metabolic_Models), a genome-scale metabolic model of Homo sapiens: 62 reactions and 71 genes.

reaction | equation | compartment | EC | gene rule | PMID
MAR02029 | 2 H+ + O2 + testosterone => 19-hydroxytestosterone + H2O | cytosol | 1.14.14.1 | CYP3A43 or CYP2D6 or CYP3A5 or CYP2C18 or CYP2E1 or CYP2J2 or CYP19A1 or CYP1B1 or CYP2C9 or CYP2C8 or CYP1A1 or CYP1A2 or CYP4B1 or CYP2U1 or CYP3A4 or CYP3A7 or CYP2C19 or CYP2S1 or CYP4F11 or CYP4Z1 or CYP4F12 or CYP4X1 or CYP4F8 or CYP2B6 or CYP2F1 or CYP2A13 or CYP2A7 or CYP2A6 or CYP3A7-CYP3A51P | - Closed in the default model.
MAR02030 | 19-hydroxytestosterone + 2 H+ + O2 => 19-oxo-testosterone + 2 H2O | cytosol | 1.14.14.1 | CYP3A43 or CYP2D6 or CYP3A5 or CYP2C18 or CYP2E1 or CYP2J2 or CYP19A1 or CYP1B1 or CYP2C9 or CYP2C8 or CYP1A1 or CYP1A2 or CYP4B1 or CYP2U1 or CYP3A4 or CYP3A7 or CYP2C19 or CYP2S1 or CYP4F11 or CYP4Z1 or CYP4F12 or CYP4X1 or CYP4F8 or CYP2B6 or CYP2F1 or CYP2A13 or CYP2A7 or CYP2A6 or CYP3A7-CYP3A51P | -
MAR02031 | 19-oxo-testosterone + NADPH + O2 => estradiol-17beta + formate + H2O + NADP+ | cytosol | 1.14.14.1 | CYP3A43 or CYP2D6 or CYP3A5 or CYP2C18 or CYP2E1 or CYP2J2 or CYP19A1 or CYP1B1 or CYP2C9 or CYP2C8 or CYP1A1 or CYP1A2 or CYP4B1 or CYP2U1 or CYP3A4 or CYP3A7 or CYP2C19 or CYP2S1 or CYP4F11 or CYP4Z1 or CYP4F12 or CYP4X1 or CYP4F8 or CYP2B6 or CYP2F1 or CYP2A13 or CYP2A7 or CYP2A6 or CYP3A7-CYP3A51P | -
MAR02042 | estradiol-17beta + H+ + NADPH + O2 => 2-hydroxyestradiol-17beta + H2O + NADP+ | cytosol | 1.14.14.1 | CYP3A43 or CYP2D6 or CYP3A5 or CYP2C18 or CYP2E1 or CYP2J2 or CYP19A1 or CYP1B1 or CYP2C9 or CYP2C8 or CYP1A1 or CYP1A2 or CYP4B1 or CYP2U1 or CYP3A4 or CYP3A7 or CYP2C19 or CYP2S1 or CYP4F11 or CYP4Z1 or CYP4F12 or CYP4X1 or CYP4F8 or CYP2B6 or CYP2F1 or CYP2A13 or CYP2A7 or CYP2A6 | 9380738
MAR02045 | 2-hydroxyestradiol-17beta + SAM <=> 2-methoxyestradiol-17beta + H+ + SAH | cytosol | 2.1.1.6 | COMT or LRRC51 or TOMT | 11559542
MAR02046 | estradiol-17beta + H+ + NADPH + O2 => 4-hydroxy-17beta-estradiol + H2O + NADP+ | cytosol | 1.14.13.67 | CYP3A4 | 1449532, 9380738, 9380738, 1449532, 1449532, 9380738, 9380738, 1449532 Closed in the default model.
MAR02048 | 4-hydroxy-17beta-estradiol + SAM => 4-methoxy-17beta-estradiol + H+ + SAH | cytosol | 2.1.1.6 | COMT or LRRC51 or TOMT | 9380738, 11559542, 11559542, 11559542, 11559542, 9380738, 9380738, 9380738 Closed in the default model.
MAR02032 | 4-androstene-3,17-dione + 2 H+ + O2 => 19-hydroxyandrostenedione + H2O | cytosol | 1.14.14.1 | CYP3A43 or CYP2D6 or CYP3A5 or CYP2C18 or CYP2E1 or CYP2J2 or CYP19A1 or CYP1B1 or CYP2C9 or CYP2C8 or CYP1A1 or CYP1A2 or CYP4B1 or CYP2U1 or CYP3A4 or CYP3A7 or CYP2C19 or CYP2S1 or CYP4F11 or CYP4Z1 or CYP4F12 or CYP4X1 or CYP4F8 or CYP2B6 or CYP2F1 or CYP2A13 or CYP2A7 or CYP2A6 or CYP3A7-CYP3A51P | - Closed in the default model.
MAR02033 | 19-hydroxyandrostenedione + 2 H+ + O2 => 19-oxoandrostenedione + 2 H2O | cytosol | 1.14.14.1 | CYP3A43 or CYP2D6 or CYP3A5 or CYP2C18 or CYP2E1 or CYP2J2 or CYP19A1 or CYP1B1 or CYP2C9 or CYP2C8 or CYP1A1 or CYP1A2 or CYP4B1 or CYP2U1 or CYP3A4 or CYP3A7 or CYP2C19 or CYP2S1 or CYP4F11 or CYP4Z1 or CYP4F12 or CYP4X1 or CYP4F8 or CYP2B6 or CYP2F1 or CYP2A13 or CYP2A7 or CYP2A6 or CYP3A7-CYP3A51P | - Closed in the default model.
MAR02034 | 19-oxoandrostenedione + NADPH + O2 => estrone + formate + H2O + NADP+ | cytosol | 1.14.14.1 | CYP3A43 or CYP2D6 or CYP3A5 or CYP2C18 or CYP2E1 or CYP2J2 or CYP19A1 or CYP1B1 or CYP2C9 or CYP2C8 or CYP1A1 or CYP1A2 or CYP4B1 or CYP2U1 or CYP3A4 or CYP3A7 or CYP2C19 or CYP2S1 or CYP4F11 or CYP4Z1 or CYP4F12 or CYP4X1 or CYP4F8 or CYP2B6 or CYP2F1 or CYP2A13 or CYP2A7 or CYP2A6 or CYP3A7-CYP3A51P | - Closed in the default model.
MAR02036 | estrone + H+ + NADPH => estradiol-17beta + NADP+ | cytosol | 1.1.1.62 | HSD17B6 or HSD17B2 or HSD17B1 or HSD17B7 or HSD17B12 or HSD17B11 or HSD17B8 | 19027824 Closed in the default model.
MAR02037 | estrone + PAPS => estrone 3-sulfate + H+ + PAP | cytosol | 2.8.2.4 | SULT1E1 or SULT1A1 or SULT1A3 | -
MAR02038 | estrone 3-sulfate + H2O => estrone + H+ + sulfate | cytosol | 3.1.6.1, 3.1.6.2 | ARSD or STS or ARSL | - Closed in the default model.
MAR02049 | estrone + H+ + NADPH + O2 => 4-hydroxyestrone + H2O + NADP+ | cytosol | 1.14.13.67 | CYP3A4 | 9380738, 1449532, 9380738, 9380738, 9380738, 1449532, 1449532, 1449532 Closed in the default model.
MAR02052 | 4-hydroxyestrone + SAM => 4-methoxyestrone + H+ + SAH | cytosol | 2.1.1.6 | COMT or LRRC51 or TOMT | 9380738, 11559542, 11559542, 11559542, 9380738, 11559542, 9380738, 9380738 Closed in the default model.
MAR02076 | 4-hydroxyestrone + H+ + H2O2 => estrone-3,4-semiquinone + 2 H2O | cytosol | 1.11.1.7, 1.11.1.8, 1.11.2.2 | MPO or TPO or PRDX6 or EPX or LPO | - Closed in the default model.
MAR02079 | estrone-3,4-semiquinone + O2 => estrone-3,4-quinone + H+ + O2- | cytosol | - | - | 9380738, 9380738, 9380738 Closed in the default model.
MAR02053 | estrone + H+ + NADPH + O2 => 16alpha-hydroxyestrone + H2O + NADP+ | cytosol | 1.14.14.1 | CYP3A43 or CYP2D6 or CYP3A5 or CYP2C18 or CYP2E1 or CYP2J2 or CYP19A1 or CYP1B1 or CYP2C9 or CYP2C8 or CYP1A1 or CYP1A2 or CYP4B1 or CYP2U1 or CYP3A4 or CYP3A7 or CYP2C19 or CYP2S1 or CYP4F11 or CYP4Z1 or CYP4F12 or CYP4X1 or CYP4F8 or CYP2B6 or CYP2F1 or CYP2A13 or CYP2A7 or CYP2A6 | 12038704, 10337002
MAR02055 | estrone + H+ + NADPH + O2 => 2-hydroxyestrone + H2O + NADP+ | cytosol | 1.14.13.67 | CYP3A4 | 9380738, 1449532, 9380738, 1449532, 9380738, 1449532, 9380738, 1449532
MAR02058 | 2-hydroxyestrone + SAM => 2-methoxyestrone + H+ + SAH | cytosol | 2.1.1.6 | COMT or LRRC51 or TOMT | 11559542, 9380738, 11559542, 9380738, 9380738, 11559542, 11559542, 9380738 Closed in the default model.
MAR02061 | 2-hydroxyestrone + H+ + H2O2 => estrone-2,3-semiquinone + 2 H2O | cytosol | 1.11.1.7, 1.11.1.8, 1.11.2.2 | MPO or TPO or PRDX6 or EPX or LPO | - Closed in the default model.
MAR02064 | estrone-2,3-semiquinone + O2 => estrone-2,3-quinone + H+ + O2- | cytosol | - | - | 9380738, 9380738, 9380738 Closed in the default model.
MAR02043 | estradiol-17beta + H+ + NADPH + O2 => 2-hydroxyestradiol-17beta + H2O + NADP+ | endoplasmic reticulum | 1.14.14.1 | CYP3A43 or CYP2D6 or CYP3A5 or CYP2C18 or CYP2E1 or CYP2J2 or CYP19A1 or CYP1B1 or CYP2C9 or CYP2C8 or CYP1A1 or CYP1A2 or CYP4B1 or CYP2U1 or CYP3A4 or CYP3A7 or CYP2C19 or CYP2S1 or CYP4F11 or CYP4Z1 or CYP4F12 or CYP4X1 or CYP4F8 or CYP2B6 or CYP2F1 or CYP2A13 or CYP2A7 or CYP2A6 | 9380738 Closed in the default model.
MAR02044 | 2-hydroxy-3-methoxy-17beta-estradiol + H+ + SAH => 2-hydroxyestradiol-17beta + SAM | cytosol | 2.1.1.6 | COMT or LRRC51 or TOMT | 9380738, 11559542, 9380738, 11559542, 11559542, 9380738, 9380738, 11559542 Closed in the default model.
MAR02047 | estradiol-17beta + H+ + NADPH + O2 => 4-hydroxy-17beta-estradiol + H2O + NADP+ | endoplasmic reticulum | 1.14.13.67 | CYP3A4 | 1449532, 9380738, 9380738, 1449532, 1449532, 9380738, 9380738, 1449532 Closed in the default model.
MAR02051 | estrone + H+ + NADPH + O2 => 4-hydroxyestrone + H2O + NADP+ | endoplasmic reticulum | 1.14.13.67 | CYP3A4 | 9380738, 1449532, 9380738, 9380738, 9380738, 1449532, 1449532, 1449532 Closed in the default model.
MAR02078 | 4-hydroxyestrone + H+ + H2O2 => estrone-3,4-semiquinone + 2 H2O | endoplasmic reticulum | 1.11.1.7, 1.11.1.8, 1.11.2.2 | MPO or TPO or PRDX6 or EPX or LPO | - Closed in the default model.
MAR02054 | estrone + H+ + NADPH + O2 => 16alpha-hydroxyestrone + H2O + NADP+ | endoplasmic reticulum | 1.14.14.1 | CYP3A43 or CYP2D6 or CYP3A5 or CYP2C18 or CYP2E1 or CYP2J2 or CYP19A1 or CYP1B1 or CYP2C9 or CYP2C8 or CYP1A1 or CYP1A2 or CYP4B1 or CYP2U1 or CYP3A4 or CYP3A7 or CYP2C19 or CYP2S1 or CYP4F11 or CYP4Z1 or CYP4F12 or CYP4X1 or CYP4F8 or CYP2B6 or CYP2F1 or CYP2A13 or CYP2A7 or CYP2A6 | 12038704, 10337002 Closed in the default model.
MAR02057 | estrone + H+ + NADPH + O2 => 2-hydroxyestrone + H2O + NADP+ | endoplasmic reticulum | 1.14.13.67 | CYP3A4 | 9380738, 1449532, 9380738, 1449532, 9380738, 1449532, 9380738, 1449532 Closed in the default model.
MAR02059 | 2-hydroxyestrone + SAM => 2-methoxyestrone + H+ + SAH | endoplasmic reticulum | 2.1.1.6 | COMT or LRRC51 or TOMT | 11559542, 9380738, 11559542, 9380738, 9380738, 11559542, 11559542, 9380738 Closed in the default model.
MAR02063 | 2-hydroxyestrone + H+ + H2O2 => estrone-2,3-semiquinone + 2 H2O | endoplasmic reticulum | 1.11.1.7, 1.11.1.8, 1.11.2.2 | MPO or TPO or PRDX6 or EPX or LPO | - Closed in the default model.
MAR02060 | 2-hydroxy-3-methoxyestrone + H+ + SAH => 2-hydroxyestrone + SAM | cytosol | 2.1.1.6 | COMT or LRRC51 or TOMT | 9380738, 9380738, 11559542, 11559542, 9380738, 9380738, 11559542, 11559542 Closed in the default model.
MAR02068 | 2-hydroxyestrone-1-S-glutathione => estrone-2,3-quinone + GSH | cytosol | 2.5.1.18 | MGST1 or GSTO2 or GSTP1 or MGST2 or GSTT2 or GSTZ1 or GSTT2B or GSTM1 or GSTM5 or GSTM3 or MGST3 or GSTO1 or HPGDS or GSTM4 or GSTA4 or GSTA3 or GSTA5 or GSTK1 or GSTM2 or GSTA1 or GSTA2 | 9380738, 12119004, 12119004, 12119004, 12119004, 9380738, 9380738, 9380738 Closed in the default model.
MAR02095 | 17beta-estradiol-3,4-quinone + GSH => 4-hydroxy-17beta-estradiol-2-S-glutathione | cytosol | 2.5.1.18 | MGST1 or GSTO2 or GSTP1 or MGST2 or GSTT2 or GSTZ1 or GSTT2B or GSTM1 or GSTM5 or GSTM3 or MGST3 or GSTO1 or HPGDS or GSTM4 or GSTA4 or GSTA3 or GSTA5 or GSTK1 or GSTM2 or GSTA1 or GSTA2 | 12119004, 9380738, 9380738, 12119004, 9380738, 12119004, 9380738, 12119004 Closed in the default model.
MAR02106 | 17beta-estradiol-2,3-quinone + GSH => 2-hydroxy-17beta-estradiol-4-S-glutathione | cytosol | 2.5.1.18 | MGST1 or GSTO2 or GSTP1 or MGST2 or GSTT2 or GSTZ1 or GSTT2B or GSTM1 or GSTM5 or GSTM3 or MGST3 or GSTO1 or HPGDS or GSTM4 or GSTA4 or GSTA3 or GSTA5 or GSTK1 or GSTM2 or GSTA1 or GSTA2 | 9705753 Closed in the default model.
MAR02110 | 17beta-estradiol-2,3-quinone + GSH => 2-hydroxy-17beta-estradiol-1-S-glutathione | cytosol | 2.5.1.18 | MGST1 or GSTO2 or GSTP1 or MGST2 or GSTT2 or GSTZ1 or GSTT2B or GSTM1 or GSTM5 or GSTM3 or MGST3 or GSTO1 or HPGDS or GSTM4 or GSTA4 or GSTA3 or GSTA5 or GSTK1 or GSTM2 or GSTA1 or GSTA2 | 9380738 Closed in the default model.
MAR02069 | 2-hydroxyestrone-1-S-glutathione => estrone-2,3-quinone + GSH | mitochondria | 2.5.1.18 | MGST1 or GSTO2 or GSTP1 or MGST2 or GSTT2 or GSTZ1 or GSTT2B or GSTM1 or GSTM5 or GSTM3 or MGST3 or GSTO1 or HPGDS or GSTM4 or GSTA4 or GSTA3 or GSTA5 or GSTK1 or GSTM2 or GSTA1 or GSTA2 | 9380738, 12119004, 12119004, 12119004, 12119004, 9380738, 9380738, 9380738 Closed in the default model.
MAR02096 | 17beta-estradiol-3,4-quinone + GSH => 4-hydroxy-17beta-estradiol-2-S-glutathione | mitochondria | 2.5.1.18 | MGST1 or GSTO2 or GSTP1 or MGST2 or GSTT2 or GSTZ1 or GSTT2B or GSTM1 or GSTM5 or GSTM3 or MGST3 or GSTO1 or HPGDS or GSTM4 or GSTA4 or GSTA3 or GSTA5 or GSTK1 or GSTM2 or GSTA1 or GSTA2 | 12119004, 9380738, 9380738, 12119004, 9380738, 12119004, 9380738, 12119004 Closed in the default model.
MAR02107 | 17beta-estradiol-2,3-quinone + GSH => 2-hydroxy-17beta-estradiol-4-S-glutathione | mitochondria | 2.5.1.18 | MGST1 or GSTO2 or GSTP1 or MGST2 or GSTT2 or GSTZ1 or GSTT2B or GSTM1 or GSTM5 or GSTM3 or MGST3 or GSTO1 or HPGDS or GSTM4 or GSTA4 or GSTA3 or GSTA5 or GSTK1 or GSTM2 or GSTA1 or GSTA2 | 9705753 Closed in the default model.
MAR02111 | 17beta-estradiol-2,3-quinone + GSH => 2-hydroxy-17beta-estradiol-1-S-glutathione | mitochondria | 2.5.1.18 | MGST1 or GSTO2 or GSTP1 or MGST2 or GSTT2 or GSTZ1 or GSTT2B or GSTM1 or GSTM5 or GSTM3 or MGST3 or GSTO1 or HPGDS or GSTM4 or GSTA4 or GSTA3 or GSTA5 or GSTK1 or GSTM2 or GSTA1 or GSTA2 | 9380738 Closed in the default model.
MAR02070 | 2-hydroxyestrone-1-S-glutathione => estrone-2,3-quinone + GSH | endoplasmic reticulum | 2.5.1.18 | MGST1 or GSTO2 or GSTP1 or MGST2 or GSTT2 or GSTZ1 or GSTT2B or GSTM1 or GSTM5 or GSTM3 or MGST3 or GSTO1 or HPGDS or GSTM4 or GSTA4 or GSTA3 or GSTA5 or GSTK1 or GSTM2 or GSTA1 or GSTA2 | 9380738, 12119004, 12119004, 12119004, 12119004, 9380738, 9380738, 9380738 Closed in the default model.
MAR02097 | 17beta-estradiol-3,4-quinone + GSH => 4-hydroxy-17beta-estradiol-2-S-glutathione | endoplasmic reticulum | 2.5.1.18 | MGST1 or GSTO2 or GSTP1 or MGST2 or GSTT2 or GSTZ1 or GSTT2B or GSTM1 or GSTM5 or GSTM3 or MGST3 or GSTO1 or HPGDS or GSTM4 or GSTA4 or GSTA3 or GSTA5 or GSTK1 or GSTM2 or GSTA1 or GSTA2 | 12119004, 9380738, 9380738, 12119004, 9380738, 12119004, 9380738, 12119004 Closed in the default model.
MAR02108 | 17beta-estradiol-2,3-quinone + GSH => 2-hydroxy-17beta-estradiol-4-S-glutathione | endoplasmic reticulum | 2.5.1.18 | MGST1 or GSTO2 or GSTP1 or MGST2 or GSTT2 or GSTZ1 or GSTT2B or GSTM1 or GSTM5 or GSTM3 or MGST3 or GSTO1 or HPGDS or GSTM4 or GSTA4 or GSTA3 or GSTA5 or GSTK1 or GSTM2 or GSTA1 or GSTA2 | 9705753 Closed in the default model.
MAR02112 | 17beta-estradiol-2,3-quinone + GSH => 2-hydroxy-17beta-estradiol-1-S-glutathione | endoplasmic reticulum | 2.5.1.18 | MGST1 or GSTO2 or GSTP1 or MGST2 or GSTT2 or GSTZ1 or GSTT2B or GSTM1 or GSTM5 or GSTM3 or MGST3 or GSTO1 or HPGDS or GSTM4 or GSTA4 or GSTA3 or GSTA5 or GSTK1 or GSTM2 or GSTA1 or GSTA2 | 9380738 Closed in the default model.
MAR02071 | 2-hydroxyestrone-1-S-glutathione => estrone-2,3-quinone + GSH | peroxisome | 2.5.1.18 | MGST1 or GSTO2 or GSTP1 or MGST2 or GSTT2 or GSTZ1 or GSTT2B or GSTM1 or GSTM5 or GSTM3 or MGST3 or GSTO1 or HPGDS or GSTM4 or GSTA4 or GSTA3 or GSTA5 or GSTK1 or GSTM2 or GSTA1 or GSTA2 | 9380738, 12119004, 12119004, 12119004, 12119004, 9380738, 9380738, 9380738 Closed in the default model.
MAR02098 | 17beta-estradiol-3,4-quinone + GSH => 4-hydroxy-17beta-estradiol-2-S-glutathione | peroxisome | 2.5.1.18 | MGST1 or GSTO2 or GSTP1 or MGST2 or GSTT2 or GSTZ1 or GSTT2B or GSTM1 or GSTM5 or GSTM3 or MGST3 or GSTO1 or HPGDS or GSTM4 or GSTA4 or GSTA3 or GSTA5 or GSTK1 or GSTM2 or GSTA1 or GSTA2 | 12119004, 9380738, 9380738, 12119004, 9380738, 12119004, 9380738, 12119004 Closed in the default model.
MAR02109 | 17beta-estradiol-2,3-quinone + GSH => 2-hydroxy-17beta-estradiol-4-S-glutathione | peroxisome | 2.5.1.18 | MGST1 or GSTO2 or GSTP1 or MGST2 or GSTT2 or GSTZ1 or GSTT2B or GSTM1 or GSTM5 or GSTM3 or MGST3 or GSTO1 or HPGDS or GSTM4 or GSTA4 or GSTA3 or GSTA5 or GSTK1 or GSTM2 or GSTA1 or GSTA2 | 9705753 Closed in the default model.
MAR02113 | 17beta-estradiol-2,3-quinone + GSH => 2-hydroxy-17beta-estradiol-1-S-glutathione | peroxisome | 2.5.1.18 | MGST1 or GSTO2 or GSTP1 or MGST2 or GSTT2 or GSTZ1 or GSTT2B or GSTM1 or GSTM5 or GSTM3 or MGST3 or GSTO1 or HPGDS or GSTM4 or GSTA4 or GSTA3 or GSTA5 or GSTK1 or GSTM2 or GSTA1 or GSTA2 | 9380738 Closed in the default model.
MAR02072 | 2-hydroxyestrone-4-S-glutathione => estrone-2,3-quinone + GSH | cytosol | 2.5.1.18 | MGST1 or GSTO2 or GSTP1 or MGST2 or GSTT2 or GSTZ1 or GSTT2B or GSTM1 or GSTM5 or GSTM3 or MGST3 or GSTO1 or HPGDS or GSTM4 or GSTA4 or GSTA3 or GSTA5 or GSTK1 or GSTM2 or GSTA1 or GSTA2 | 9380738 Closed in the default model.
MAR02073 | 2-hydroxyestrone-4-S-glutathione => estrone-2,3-quinone + GSH | mitochondria | 2.5.1.18 | MGST1 or GSTO2 or GSTP1 or MGST2 or GSTT2 or GSTZ1 or GSTT2B or GSTM1 or GSTM5 or GSTM3 or MGST3 or GSTO1 or HPGDS or GSTM4 or GSTA4 or GSTA3 or GSTA5 or GSTK1 or GSTM2 or GSTA1 or GSTA2 | 9380738 Closed in the default model.
MAR02074 | 2-hydroxyestrone-4-S-glutathione => estrone-2,3-quinone + GSH | endoplasmic reticulum | 2.5.1.18 | MGST1 or GSTO2 or GSTP1 or MGST2 or GSTT2 or GSTZ1 or GSTT2B or GSTM1 or GSTM5 or GSTM3 or MGST3 or GSTO1 or HPGDS or GSTM4 or GSTA4 or GSTA3 or GSTA5 or GSTK1 or GSTM2 or GSTA1 or GSTA2 | 9380738 Closed in the default model.
MAR02075 | 2-hydroxyestrone-4-S-glutathione => estrone-2,3-quinone + GSH | peroxisome | 2.5.1.18 | MGST1 or GSTO2 or GSTP1 or MGST2 or GSTT2 or GSTZ1 or GSTT2B or GSTM1 or GSTM5 or GSTM3 or MGST3 or GSTO1 or HPGDS or GSTM4 or GSTA4 or GSTA3 or GSTA5 or GSTK1 or GSTM2 or GSTA1 or GSTA2 | 9380738 Closed in the default model.
MAR02083 | 4-hydroxyestrone-2-S-glutathione => estrone-3,4-quinone + GSH | cytosol | 2.5.1.18 | MGST1 or GSTO2 or GSTP1 or MGST2 or GSTT2 or GSTZ1 or GSTT2B or GSTM1 or GSTM5 or GSTM3 or MGST3 or GSTO1 or HPGDS or GSTM4 or GSTA4 or GSTA3 or GSTA5 or GSTK1 or GSTM2 or GSTA1 or GSTA2 | 9380738, 12119004, 12119004, 12119004, 9380738, 12119004, 9380738, 9380738 Closed in the default model.
MAR02084 | 4-hydroxyestrone-2-S-glutathione => estrone-3,4-quinone + GSH | mitochondria | 2.5.1.18 | MGST1 or GSTO2 or GSTP1 or MGST2 or GSTT2 or GSTZ1 or GSTT2B or GSTM1 or GSTM5 or GSTM3 or MGST3 or GSTO1 or HPGDS or GSTM4 or GSTA4 or GSTA3 or GSTA5 or GSTK1 or GSTM2 or GSTA1 or GSTA2 | 9380738, 12119004, 12119004, 12119004, 9380738, 12119004, 9380738, 9380738 Closed in the default model.
MAR02085 | 4-hydroxyestrone-2-S-glutathione => estrone-3,4-quinone + GSH | endoplasmic reticulum | 2.5.1.18 | MGST1 or GSTO2 or GSTP1 or MGST2 or GSTT2 or GSTZ1 or GSTT2B or GSTM1 or GSTM5 or GSTM3 or MGST3 or GSTO1 or HPGDS or GSTM4 or GSTA4 or GSTA3 or GSTA5 or GSTK1 or GSTM2 or GSTA1 or GSTA2 | 9380738, 12119004, 12119004, 12119004, 9380738, 12119004, 9380738, 9380738 Closed in the default model.
MAR02086 | 4-hydroxyestrone-2-S-glutathione => estrone-3,4-quinone + GSH | peroxisome | 2.5.1.18 | MGST1 or GSTO2 or GSTP1 or MGST2 or GSTT2 or GSTZ1 or GSTT2B or GSTM1 or GSTM5 or GSTM3 or MGST3 or GSTO1 or HPGDS or GSTM4 or GSTA4 or GSTA3 or GSTA5 or GSTK1 or GSTM2 or GSTA1 or GSTA2 | 9380738, 12119004, 12119004, 12119004, 9380738, 12119004, 9380738, 9380738 Closed in the default model.
MAR02088 | 17beta-estradiol-3,4-semiquinone + 2 H2O => 4-hydroxy-17beta-estradiol + H2O2 | cytosol | 1.11.1.7, 1.11.1.8, 1.11.2.2 | MPO or TPO or PRDX6 or EPX or LPO | - Closed in the default model.
MAR02089 | 17beta-estradiol-3,4-semiquinone + 2 H2O => 4-hydroxy-17beta-estradiol + H2O2 | lysosome | 1.11.1.7, 1.11.1.8, 1.11.2.2 | MPO or TPO or PRDX6 or EPX or LPO | - Closed in the default model.
MAR02091 | 17beta-estradiol-3,4-semiquinone + O2 => 17beta-estradiol-3,4-quinone + O2- | cytosol | - | - | 9380738, 9380738, 9380738 Closed in the default model.
MAR02099 | 17beta-estradiol-2,3-semiquinone + 2 H2O => 2-hydroxyestradiol-17beta + H+ + H2O2 | cytosol | 1.11.1.7, 1.11.1.8, 1.11.2.2 | MPO or TPO or PRDX6 or EPX or LPO | - Closed in the default model.
MAR02100 | 17beta-estradiol-2,3-semiquinone + 2 H2O => 2-hydroxyestradiol-17beta + H+ + H2O2 | lysosome | 1.11.1.7, 1.11.1.8, 1.11.2.2 | MPO or TPO or PRDX6 or EPX or LPO | - Closed in the default model.
MAR02102 | 17beta-estradiol-2,3-semiquinone + O2 => 17beta-estradiol-2,3-quinone + H+ + O2- | cytosol | - | - | 9380738, 9380738, 9380738 Closed in the default model.

Genes: CYP3A43, CYP2D6, CYP3A5, CYP2C18, CYP2E1, CYP2J2, CYP19A1, CYP1B1, CYP2C9, CYP2C8, CYP1A1, CYP1A2, CYP4B1, CYP2U1, CYP3A4, CYP3A7, CYP2C19, CYP2S1, CYP4F11, CYP4Z1, CYP4F12, CYP4X1, CYP4F8, CYP2B6, CYP2F1, CYP2A13, CYP2A7, CYP2A6, CYP3A7-CYP3A51P, HSD17B6, HSD17B2, HSD17B1, HSD17B7, HSD17B12, HSD17B11, HSD17B8, SULT1E1, SULT1A1, SULT1A3, ARSD, STS, ARSL, COMT, LRRC51, TOMT, MPO, TPO, PRDX6, EPX, LPO, MGST1, GSTO2, GSTP1, MGST2, GSTT2, GSTZ1, GSTT2B, GSTM1, GSTM5, GSTM3, MGST3, GSTO1, HPGDS, GSTM4, GSTA4, GSTA3, GSTA5, GSTK1, GSTM2, GSTA1, GSTA2

Subsystem: Estrogen metabolism